Cardiolipin Biosynthesis CL(10:0/15:0/i-21:0/i-21:0) (SMP0178116)

Organism: Homo sapiens
Category: Metabolite Pathway / Metabolic

Description
Cardiolipin (CL) is an important component of the inner mitochondrial membrane where it constitutes about 20% of the total lipid composition. It is essential for the optimal function of numerous enzymes that are involved in mitochondrial energy metabolism (Wikipedia). Cardiolipin biosynthesis occurs mainly in the mitochondria, but there also exists an alternative synthesis route for CDP-diacylglycerol that takes place in the endoplasmic reticulum. This second route may supplement this pathway. All membrane-localized enzymes are coloured dark green in the image. First, dihydroxyacetone phosphate (or glycerone phosphate) from glycolysis is used by the cytosolic enzyme glycerol-3-phosphate dehydrogenase [NAD(+)] to synthesize sn-glycerol 3-phosphate. Second, the mitochondrial outer membrane enzyme glycerol-3-phosphate acyltransferase esterifies an acyl-group to the sn-1 position of sn-glycerol 3-phosphate to form 1-acyl-sn-glycerol 3-phosphate (lysophosphatidic acid or LPA). Third, the enzyme 1-acyl-sn-glycerol-3-phosphate acyltransferase converts LPA into phosphatidic acid (PA or 1,2-diacyl-sn-glycerol 3-phosphate) by esterifying an acyl-group to the sn-2 position of the glycerol backbone. PA is then transferred to the inner mitochondrial membrane to continue cardiolipin synthesis. Fourth, magnesium-dependent phosphatidate cytidylyltransferase catalyzes the conversion of PA into CDP-diacylglycerol. Fifth, CDP-diacylglycerol--glycerol-3-phosphate 3-phosphatidyltransferase synthesizes phosphatidylglycerophosphate (PGP). Sixth, phosphatidylglycerophosphatase and protein-tyrosine phosphatase dephosphorylates PGP to form phosphatidylglycerol (PG). Last, cardiolipin synthase catalyzes the synthesis of cardiolipin by transferring a phosphatidyl group from a second CDP-diacylglycerol to PG. It requires a divalent metal cation cofactor.

References
PMID 16678169, PMID 21173190, PMID 22409430, PMID 16460752, PMID 24549054, PMID 7772607, PMID 14702039, PMID 17974005